Metabolite Repair in an organism or community that the file does not name
Subsystem of SRR9274824.asm1 (Gibbons-Lab/2021_microbiome_course_data), a genome-scale metabolic model of an organism or community that the file does not name. It holds 8 reactions and 1 gene.
The model file names no subsystems; reactions are grouped by the subsystem or pathway that their identifiers have in BiGG, VMH, KEGG or MetaCyc, so a group may be only a fragment of its pathway.

1. NADH hydratase
   H2O + Nicotinamide adenine dinucleotide - reduced => (R)-NADHX  (cytosol)
   Genes: k141_59_139 (can also be spontaneous)

2. NADHX epimerase
   Adenosine 5'-(3-{5-[(2S)-5-carbamoyl-2-hydroxy-3,4-dihydropyridin-1-yl]-5-deoxy-?-D-ribofuranosyl} dihydrogen diphosphate) <=> (R)-NADHX  (cytosol)

3. NADH hydratase
   H2O + Nicotinamide adenine dinucleotide - reduced => Adenosine 5'-(3-{5-[(2S)-5-carbamoyl-2-hydroxy-3,4-dihydropyridin-1-yl]-5-deoxy-?-D-ribofuranosyl} dihydrogen diphosphate)  (cytosol)
   Genes: k141_59_139 (can also be spontaneous)

4. NADHX dehydratase
   ADP + Adenosine 5'-(3-{5-[(2S)-5-carbamoyl-2-hydroxy-3,4-dihydropyridin-1-yl]-5-deoxy-?-D-ribofuranosyl} dihydrogen diphosphate) => AMP + H+ + Nicotinamide adenine dinucleotide - reduced + Phosphate  (cytosol)

5. NADPH hydratase
   H2O + Nicotinamide adenine dinucleotide phosphate - reduced => (R)-NADPHX  (cytosol)
   Genes: k141_59_139 (can also be spontaneous)

6. NADPHX epimerase
   (R)-NADPHX <=> (S)-NADPHX  (cytosol)

7. NADPHX dehydratase
   ADP + (S)-NADPHX => AMP + H+ + Nicotinamide adenine dinucleotide phosphate - reduced + Phosphate  (cytosol)

8. NADPH hydratase
   H2O + Nicotinamide adenine dinucleotide phosphate - reduced => (S)-NADPHX  (cytosol)
   Genes: k141_59_139 (can also be spontaneous)